One subsystem of AGORA2 Shigella dysenteriae 155 74, a genome-scale metabolic model of Shigella dysenteriae 155 74, version 2.01: 13 reactions and 14 genes.

reaction | equation | compartment | EC | gene rule | PMID
N-Acetylneuraminate lyase | N-acetylneuraminate -> N-acetyl-D-mannosamine + Pyruvate | cytosol | 4.1.3.3 | SD15574_RS06865 | -
N-Acetyl-D-Mannosamine Kinase | N-acetyl-D-mannosamine + ATP -> N-acetyl-D-mannosamine 6-phosphate(2-) + ADP + H+ | cytosol | 2.7.1.60 | SD15574_RS06880 | -
N-acetylmannosamine 6-phosphate epimerase | N-acetyl-D-mannosamine 6-phosphate(2-) <-> N-acetyl-D-glucosamine 6-phosphate(2-) | cytosol | 5.1.3.9 | SD15574_RS06875 | -
N-Acetylglucosamine-6-Phosphate Deacetylase | N-acetyl-D-glucosamine 6-phosphate(2-) + H2O -> Acetate + D-Glucosamine 6-phosphate | cytosol | 3.5.1.25 | SD15574_RS17955 | -
Glucosamine-6-Phosphate Deaminase | D-Glucosamine 6-phosphate + H2O -> D-Fructose 6-phosphate + Ammonium | cytosol | 3.5.99.6 | SD15574_RS17950 | -
Glutamine-Fructose-6-Phosphate Transaminase | D-Fructose 6-phosphate + L-glutamine -> D-Glucosamine 6-phosphate + L-glutamate | cytosol | 2.6.1.16 | 766142.3.4670.peg | -
UDP-N-acetyl-D-glucosamine 2-epimerase (Hydrolysis) | H2O + UDP-N-acetyl-alpha-D-glucosamine(2-) <-> N-acetyl-D-mannosamine + H+ + UDP | cytosol | 3.2.1.183, 5.1.3.14, 5.1.3.7 | SD15574_RS03225 | -
UDP-N-Acetylglucosamine Diphosphorylase | N-Acetyl-D-glucosamine 1-phosphate + H+ + UTP -> Diphosphate + UDP-N-acetyl-alpha-D-glucosamine(2-) | cytosol | 2.7.7.23 | 766142.3.4669_5_4.peg | -
UDP-N-acetylglucosamine 2-epimerase | UDP-N-acetyl-alpha-D-glucosamine(2-) <-> UDP-N-acetyl-D-mannosamine | cytosol | 5.1.3.14 | SD15574_RS03225 | -
UDP-N-acetyl-D-mannosamine oxidoreductase | H2O + 2 NAD+ + UDP-N-acetyl-D-mannosamine -> 3 H+ + 2 NADH + UDP-N-acetyl-D-mannosaminouronate | cytosol | 1.1.1.336 | SD15574_RS03230 | -
UDP-N-Acetylglucosamine 4-Epimerase | UDP-N-acetyl-alpha-D-glucosamine(2-) <-> UDP-N-acetyl-D-galactosamine(2-) | cytosol | 5.1.3.7 | SD15574_RS17605 or (SD15574_RS17605 or SD15574_RS13070 or SD15574_RS13040) | -
UDP-N-acetylglucosamine acyltransferase | (R)-3-Hydroxytetradecanoyl-[acyl-carrier protein] + UDP-N-acetyl-alpha-D-glucosamine(2-) <-> acyl carrier protein + UDP-3-O-(3-hydroxytetradecanoyl)-N-acetylglucosamine | cytosol | 2.3.1.129 | SD15574_RS19255 | -
UDP-N-acetylglucosamine 1-carboxyvinyltransferase (EC 2.5.1.7) | Phosphoenolpyruvate + UDP-N-acetyl-alpha-D-glucosamine(2-) <-> phosphate + UDP-N-acetyl-3-O-(1-carboxyvinyl)-D-glucosamine | cytosol | 2.5.1.7 | SD15574_RS07010 | -

Subsystem: Aminosugar metabolism